SRR9206197.asm1 (Gibbons-Lab/2021_microbiome_course_data): Glycolysis / Gluconeogenesis
Organism: an organism or community that the file does not name
29 reactions and 47 genes.
The model file names no subsystems; reactions are grouped by the subsystem or pathway that their identifiers have in BiGG, VMH, KEGG or MetaCyc, so a group may be only a fragment of its pathway.

1. Alcohol dehydrogenase (ethanol, NADP) (ALCD2y), EC 1.1.1.1, 1.1.1.184, 1.1.1.2, 1.1.1.21, 1.1.1.71
   Ethanol + NADP+ <=> Acetaldehyde + H+ + NADPH  (cytosol)
   Genes: k141_124_4 or k141_24_128

2. Enolase (ENO), EC 4.2.1.11
   D-Glycerate 2-phosphate <=> H2O + Phosphoenolpyruvate  (cytosol)
   Genes: k141_124_188

3. Pyruvate kinase (PYK), EC 2.7.1.40
   ADP + H+ + Phosphoenolpyruvate => ATP + Pyruvate  (cytosol)
   Genes: k141_109_83 or k141_157_61

4. L-lactate dehydrogenase (LDH_L), EC 1.1.1.27
   L-Lactate + NAD+ <=> H+ + NADH + Pyruvate  (cytosol)
   Genes: k141_68_79

5. Pyruvate dehydrogenase (PDH), EC 1.2.1.51, 1.2.4.1, 1.8.1.4, 2.3.1.12
   CoA + NAD+ + Pyruvate => Acetyl-CoA + CO2 + NADH  (cytosol)
   Genes: k141_42_29 or k141_90_72 or (k141_42_29 and k141_90_72) or (k141_42_30 and k141_90_72) or (k141_120_31 and k141_42_29 and k141_42_30) or (k141_42_27 and k141_42_29 and k141_42_30) or (k141_42_29 and k141_42_30 and k141_90_72)

6. Pyruvate-ferredoxin oxidoreductase (POR_syn), EC 1.2.7.1, 1.2.7.11
   CoA + 2 Oxidized ferredoxin + Pyruvate => Acetyl-CoA + CO2 + 2 Reduced ferredoxin + H+  (cytosol)
   Genes: k141_153_3 or (k141_153_3 and k141_42_46 and k141_42_47 and k141_42_49)

7. Glucose-1-phosphatase (G1PP), EC 3.1.3.10
   D-Glucose 1-phosphate + H2O => D-Glucose + Phosphate  (cytosol)
   Genes: k141_157_67

8. Aldose 1-epimerase (glucose) (GALM1)
   D-Glucose (glc__bD_c) <=> D-Glucose (glc__D_c)  (cytosol)
   Genes: k141_163_171 or k141_80_14

9. GalMr_2
   Alpha D-glucose <=> D-Glucose  (cytosol)
   Genes: k141_130_2

10. Hexokinase (D-glucose:ATP) (HEX1), EC 2.7.1.1, 2.7.1.2
   ATP + D-Glucose => ADP + D-Glucose 6-phosphate + H+  (cytosol)
   Genes: k141_119_3 or k141_134_17 or k141_162_268 or k141_163_100 or k141_98_57

11. Glucose-6-phosphate phosphatase (G6PP), EC 3.1.3.58, 3.1.3.9
   D-Glucose 6-phosphate + H2O => D-Glucose + Phosphate  (cytosol)
   Genes: k141_141_19 or k141_162_268

12. Glucose-6-phosphate isomerase (PGI), EC 5.3.1.9
   D-Glucose 6-phosphate <=> D-Fructose 6-phosphate  (cytosol)
   Genes: k141_162_288

13. Fructose 6-phosphate aldolase (F6PA), EC 4.1.2
   D-Fructose 6-phosphate <=> Dihydroxyacetone + Glyceraldehyde 3-phosphate  (cytosol)
   Genes: k141_96_3

14. Fructose-bisphosphate aldolase (FBA), EC 4.1.2.13
   D-Fructose 1,6-bisphosphate <=> Dihydroxyacetone phosphate + Glyceraldehyde 3-phosphate  (cytosol)
   Genes: k141_96_2 or k141_99_32

15. Triose-phosphate isomerase (TPI), EC 5.3.1.1
   Dihydroxyacetone phosphate <=> Glyceraldehyde 3-phosphate  (cytosol)
   Genes: k141_68_95 or k141_99_12

16. Glyceraldehyde-3-phosphate dehydrogenase (GAPD), EC 1.2.1.12, 1.2.1.59
   Glyceraldehyde 3-phosphate + NAD+ + Phosphate <=> 3-Phospho-D-glyceroyl phosphate + H+ + NADH  (cytosol)
   Genes: k141_134_74

17. Phosphoglycerate kinase (PGK), EC 2.7.2.3
   3-Phospho-D-glycerate + ATP <=> 3-Phospho-D-glyceroyl phosphate + ADP  (cytosol)
   Genes: k141_99_12

18. Glucose 6 phosphate isomerase (G6PI3), EC 5.3.1.9
   Beta D glucose 6 phosphate <=> D-Fructose 6-phosphate  (cytosol)
   Genes: k141_162_288

19. Phosphofructokinase (PFK), EC 2.7.1.11
   ATP + D-Fructose 6-phosphate => ADP + D-Fructose 1,6-bisphosphate + H+  (cytosol)
   Genes: k141_157_63 or k141_162_228 or k141_42_25

20. Fructose-bisphosphatase (FBP), EC 3.1.3.11
   D-Fructose 1,6-bisphosphate + H2O => D-Fructose 6-phosphate + Phosphate  (cytosol)
   Genes: k141_109_42 or k141_157_67 or k141_68_286

21. Glucose-6-phosphateisomerase,glycosome (PGI1c)
   Alpha-D-glucose 6 phosphate <=> D-Fructose 6-phosphate  (cytosol)
   Genes: k141_162_288

22. Glycine-cleavage complex (GCCc), EC 1.8.1.4
   Dihydrolipolprotein H2S2X + NAD+ => H+ + Lipoylprotein S2X + NADH  (cytosol)
   Genes: k141_120_31 or k141_90_72 or (k141_41_4 and k141_68_202 and k141_90_72)

23. Glucose-1-phosphate adenylyltransferase (GLGC), EC 2.7.7.27
   ATP + D-Glucose 1-phosphate + H+ => ADPglucose + Diphosphate  (cytosol)
   Genes: k141_162_180 or k141_20_23

24. Glucokinase/hexokinase (glc-A) (GLUKA_1)
   ATP + Alpha D-glucose => ADP + Alpha-D-glucose 6 phosphate + H+  (cytosol)
   Genes: k141_134_17

25. Phosphoglucomutase (PGCM), EC 5.4.2.2, 5.4.2.5
   D-Glucose 1-phosphate <=> Alpha-D-glucose 6 phosphate  (cytosol)
   Genes: k141_120_37

26. Phosphoenolpyruvate carboxykinase (GTP) (PEPCK_re), EC 4.1.1.32
   GTP + Oxaloacetate => CO2 + GDP + Phosphoenolpyruvate  (cytosol)
   Genes: k141_109_31

27. Phosphoglycerate mutase (PGM), EC 5.4.2.1, 5.4.2.11, 5.4.2.12
   D-Glycerate 2-phosphate <=> 3-Phospho-D-glycerate  (cytosol)
   Genes: k141_12_23 or k141_164_9 or k141_96_1

28. 1,4-alpha-glucan branching enzyme (glycogen -> bglycogen) (GLBRAN2), EC 2.4.1.18
   Glycogen C6H10O5 => Branching glycogen  (cytosol)
   Genes: k141_71_458

29. Glycogen debranching enzyme (bglycogen -> glycogen) (GLDBRAN2), EC 2.4.1.18
   Branching glycogen => Glycogen C6H10O5  (cytosol)